A KEGG organism pathway
Organism: Malania oleifera (Eukaryotes > Plants > Eudicots > Ximeniaceae) (part 2 of 2)
Derived from the reference map by orthology, which does not show that the pathway is active here.

[Further reactions]
- 4-Aminobutanoate <=> Succinate semialdehyde. 4-Aminobutanoate + Pyruvate <=> Succinate semialdehyde + L-Alanine (R10178, EC 2.6.1.96). Catalysed by 4-aminobutyrate---pyruvate transaminase: 131147966.
- L-Glutamate <=> L-Glutamyl-tRNA(Glu). tRNA(Glu) + L-Glutamate + ATP <=> L-Glutamyl-tRNA(Glu) + Diphosphate + AMP (R05578, EC 6.1.1.17). Catalysed by glutamyl-tRNA synthetase: 131153540, 131155550.
- L-Glutamyl-tRNA(Glu) <=> (S)-4-Amino-5-oxopentanoate. L-Glutamyl-tRNA(Glu) + NADPH + H+ <=> (S)-4-Amino-5-oxopentanoate + tRNA(Glu) + NADP+ (R04109, EC 1.2.1.70). Catalysed by glutamyl-tRNA reductase: 131161897, 131163734.
- (S)-4-Amino-5-oxopentanoate <=> 5-Aminolevulinate. 5-Aminolevulinate <=> (S)-4-Amino-5-oxopentanoate (R02272, EC 5.4.3.8). Catalysed by glutamate-1-semialdehyde 2,1-aminomutase: 131160717.
- 5-Aminolevulinate <=> Porphobilinogen. 2 5-Aminolevulinate <=> Porphobilinogen + 2 H2O (R00036, EC 4.2.1.24). Catalysed by porphobilinogen synthase: 131161956.
- Porphobilinogen <=> Hydroxymethylbilane. 4 Porphobilinogen + H2O <=> Hydroxymethylbilane + 4 Ammonia (R00084, EC 2.5.1.61). Catalysed by hydroxymethylbilane synthase: 131153088.
- Hydroxymethylbilane <=> Uroporphyrinogen III. Hydroxymethylbilane <=> Uroporphyrinogen III + H2O (R03165, EC 4.2.1.75). Catalysed by uroporphyrinogen-III synthase: 131161701.
- Uroporphyrinogen III <=> Precorrin 2. 2 S-Adenosyl-L-methionine + Uroporphyrinogen III <=> 2 S-Adenosyl-L-homocysteine + Precorrin 2 (R03194, EC 2.1.1.107). Catalysed by uroporphyrin-III C-methyltransferase: 131149260.
- Isocitrate <=> Glyoxylate. Isocitrate <=> Succinate + Glyoxylate (R00479, EC 4.1.3.1). Catalysed by isocitrate/methylisocitrate lyase: 131150769.
- Isocitrate <=> 2-Oxoglutarate. Isocitrate + NAD+ <=> 2-Oxoglutarate + CO2 + NADH + H+ (R00709, EC 1.1.1.41). Catalysed by isocitrate dehydrogenase (NAD+): 131151726, 131156565, 131167926.
- 3-Phospho-D-glycerate <=> 3-Phosphonooxypyruvate. 3-Phospho-D-glycerate + NAD+ <=> 3-Phosphonooxypyruvate + NADH + H+ (R01513, EC 1.1.1.95). Catalysed by D-3-phosphoglycerate dehydrogenase / 2-oxoglutarate reductase: 131157543.
- D-Glyceraldehyde 3-phosphate <=> 3-Phospho-D-glycerate. D-Glyceraldehyde 3-phosphate + NADP+ + H2O <=> 3-Phospho-D-glycerate + NADPH + H+ (R01058, EC 1.2.1.9). Catalysed by glyceraldehyde-3-phosphate dehydrogenase (NADP+): 131150546, 131158865.
- D-Fructose 6-phosphate <=> D-Fructose 1,6-bisphosphate. Diphosphate + D-Fructose 6-phosphate <=> Orthophosphate + D-Fructose 1,6-bisphosphate (R00764, EC 2.7.1.90). Catalysed by diphosphate-dependent phosphofructokinase: 131148307, 131153646, 131162972.
- D-Ribose 5-phosphate <=> 5-Phospho-alpha-D-ribose 1-diphosphate. ATP + D-Ribose 5-phosphate <=> AMP + 5-Phospho-alpha-D-ribose 1-diphosphate (R01049, EC 2.7.6.1). Catalysed by ribose-phosphate pyrophosphokinase: 131163888, 131166134.
- L-Pipecolate <=> (S)-2,3,4,5-Tetrahydropyridine-2-carboxylate. L-Pipecolate + Oxygen <=> (S)-2,3,4,5-Tetrahydropyridine-2-carboxylate + Hydrogen peroxide (R02204, EC 1.5.3.7). Catalysed by sarcosine oxidase / L-pipecolate oxidase: 131151096.
- L-Serine <=> O-Acetyl-L-serine. L-Serine + Acetyl-CoA <=> O-Acetyl-L-serine + CoA (R00586, EC 2.3.1.30). Catalysed by serine O-acetyltransferase: 131152255, 131153005, 131158018, 131163974, 131164866.
- Hydrogen sulfide + O-Acetyl-L-serine <=> Acetate + L-Cysteine. O-Acetyl-L-serine + Hydrogen sulfide <=> L-Cysteine + Acetate (R00897, EC 2.5.1.47). Catalysed by cysteine synthase: 131150500, 131150501, 131152602, 131153192, 131165060; L-3-cyanoalanine synthase/ cysteine synthase: 131166866.
- L-Serine <=> 5,10-Methylenetetrahydromethanopterin. L-Serine + 5,6,7,8-Tetrahydromethanopterin <=> 5,10-Methylenetetrahydromethanopterin + Glycine + H2O (R09099, EC 2.1.2.1). Catalysed by glycine hydroxymethyltransferase: 131151895, 131154030, 131161634, 131164002, 131165584.
- 2-Phospho-D-glycerate <=> 3-Phospho-D-glycerate (R01518, EC 5.4.2.11, 5.4.2.12). Catalysed by 2,3-bisphosphoglycerate-dependent phosphoglycerate mutase: 131159209, 131162501; 2,3-bisphosphoglycerate-independent phosphoglycerate mutase: 131159922; 2,3-bisphosphoglycerate-dependent phosphoglycerate mutase: 131162899.
- alpha-D-Glucose 6-phosphate <=> beta-D-Fructose 6-phosphate (R02740, EC 5.3.1.9). Catalysed by glucose-6-phosphate isomerase: 131155437, 131161572, 131163006.
- Homogentisate <=> 4-Maleylacetoacetate. Homogentisate + Oxygen <=> 4-Maleylacetoacetate (R02519, EC 1.13.11.5). Catalysed by homogentisate 1,2-dioxygenase: 131154863.
- 4-Maleylacetoacetate <=> 4-Fumarylacetoacetate (R03181, EC 5.2.1.2). Catalysed by maleylacetoacetate isomerase: 131164568, 131166407.
- 3-Fumarylpyruvate <=> Fumarate + Pyruvate. 3-Fumarylpyruvate + H2O <=> Fumarate + Pyruvate (R01085, EC 3.7.1.5). Catalysed by acylpyruvate hydrolase: 131150862.
- Formate <=> CO2. Formate + NAD+ <=> H+ + CO2 + NADH (R00519, EC 1.17.1.9). Catalysed by formate dehydrogenase: 131168005.
- S-(Hydroxymethyl)glutathione <=> S-Formylglutathione. S-(Hydroxymethyl)glutathione + NAD+ <=> S-Formylglutathione + NADH + H+ (R06983, EC 1.1.1.284). Catalysed by S-(hydroxymethyl)glutathione dehydrogenase / alcohol dehydrogenase: 131155154, 131162007, 131162163, 131162165, 131162166, 131162167.
- S-Formylglutathione <=> Formate. S-Formylglutathione + H2O <=> Formate + Glutathione (R00527, EC 3.1.2.12). Catalysed by S-formylglutathione hydrolase: 131167894.
- D-Gluconic acid <=> 6-Phospho-D-gluconate. ATP + D-Gluconic acid <=> ADP + 6-Phospho-D-gluconate (R01737, EC 2.7.1.12). Catalysed by gluconokinase: 131151924.
- L-Aspartate 4-semialdehyde <=> (2S,4S)-4-Hydroxy-2,3,4,5-tetrahydrodipicolinate. L-Aspartate 4-semialdehyde + Pyruvate <=> (2S,4S)-4-Hydroxy-2,3,4,5-tetrahydrodipicolinate + H2O (R10147, EC 4.3.3.7). Catalysed by 4-hydroxy-tetrahydrodipicolinate synthase: 131144251, 131164016.
- Xanthine <=> Urate. Xanthine + NAD+ + H2O <=> Urate + NADH + H+ (R02103, EC 1.17.1.4). Catalysed by xanthine dehydrogenase/oxidase: 131147922.
- Urate <=> 5-Hydroxyisourate. Urate + Oxygen + H2O <=> 5-Hydroxyisourate + Hydrogen peroxide (R02106, EC 1.7.3.3). Catalysed by urate oxidase: 131165276.
- (S)-Allantoin <=> Allantoate. (S)-Allantoin + H2O <=> Allantoate (R02425, EC 3.5.2.5). Catalysed by allantoinase: 131144571.
- Urea <=> HCO3- + Ammonia. Urea + 2 H2O <=> HCO3- + 2 Ammonia (R13420, EC 3.5.1.5). Catalysed by urease: 131144716.
- Ammonia <=> L-Glutamine. ATP + L-Glutamate + Ammonia <=> ADP + Orthophosphate + L-Glutamine (R00253, EC 6.3.1.2). Catalysed by glutamine synthetase: 131154365, 131159354.
- (S)-Ureidoglycolate <=> Ammonia + CO2. (S)-Ureidoglycolate + H2O <=> Glyoxylate + 2 Ammonia + CO2 (R00469, EC 3.5.1.116). Catalysed by ureidoglycolate amidohydrolase: 131151031.
- Allantoate <=> (S)-Ureidoglycine. Allantoate + H2O <=> (S)-Ureidoglycine + Ammonia + CO2 (R02423, EC 3.5.3.9). Catalysed by allantoate deiminase: 131160738.
- (S)-Ureidoglycine <=> (S)-Ureidoglycolate. (S)-Ureidoglycine + H2O <=> (S)-Ureidoglycolate + Ammonia (R05554, EC 3.5.3.26). Catalysed by (S)-ureidoglycine aminohydrolase: 131164502.
- 1,3,7-Trimethyluric acid <=> 3,6,8-Trimethylallantoin. 1,3,7-Trimethyluric acid + Oxygen + 2 H2O <=> 3,6,8-Trimethylallantoin + CO2 + Hydrogen peroxide (R07981, EC 1.7.3.3). Catalysed by urate oxidase: 131165276.
- Acrylic acid <=> Acrylamide. Acrylic acid + Ammonia <=> Acrylamide + H2O (R05551, EC 3.5.1.4). Catalysed by amidase: 131152672, 131152674, 131152675, 131156729, 131156730.
- Sulfate <=> Adenylyl sulfate. ADP + Sulfate <=> Orthophosphate + Adenylyl sulfate (R00530, EC 2.7.7.5). Catalysed by sulfate adenylyltransferase (ADP) / adenylylsulfatase: 131164158.
- 3'-Phosphoadenylyl sulfate <=> Adenylyl sulfate. 3'-Phosphoadenylyl sulfate + H2O <=> Adenylyl sulfate + Orthophosphate (R00508, EC 3.1.3.7). Catalysed by 3'(2'), 5'-bisphosphate nucleotidase: 131153148, 131153627, 131155169; 3'(2'), 5'-bisphosphate nucleotidase / inositol polyphosphate 1-phosphatase: 131156233.
- Sulfite <=> Sulfate. Sulfite + Oxygen + H2O <=> Sulfate + Hydrogen peroxide (R00533, EC 1.8.3.1). Catalysed by sulfite oxidase: 131168259.
- Sulfite <=> Adenylyl sulfate. AMP + Sulfite + Glutathione disulfide <=> Adenylyl sulfate + 2 Glutathione (R05717, EC 1.8.4.9). Catalysed by adenylyl-sulfate reductase (glutathione): 131152778, 131154487.
- S-Sulfanylglutathione <=> Sulfite. S-Sulfanylglutathione + Oxygen + H2O <=> Glutathione + Sulfite (R08678, EC 1.13.11.18). Catalysed by sulfur dioxygenase: 131149659.
- Methanethiol <=> Hydrogen sulfide. Methanethiol + Oxygen + H2O <=> Hydrogen sulfide + Formaldehyde + Hydrogen peroxide (R01851, EC 1.8.3.4). Catalysed by methanethiol oxidase: 131150251.
- Thiosulfate <=> Sulfite. Thiosulfate + Cyanide ion <=> Sulfite + Thiocyanate (R01931, EC 2.8.1.1). Catalysed by thiosulfate/3-mercaptopyruvate sulfurtransferase: 131150597.
- D-Glucose 1-phosphate <=> UDP-glucose. UTP + D-Glucose 1-phosphate <=> Diphosphate + UDP-glucose (R00289, EC 2.7.7.64, 2.7.7.9). Catalysed by UTP--glucose-1-phosphate uridylyltransferase: 131144795, 131160127; UDP-sugar pyrophosphorylase: 131162338.
- UDP-glucose <=> UDP-glucuronate. UDP-glucose + H2O + 2 NAD+ <=> UDP-glucuronate + 2 NADH + 2 H+ (R00286, EC 1.1.1.22). Catalysed by UDPglucose 6-dehydrogenase: 131143703, 131146364, 131147152.
- O-Phospho-L-serine <=> L-Serine. O-Phospho-L-serine + H2O <=> L-Serine + Orthophosphate (R00582, EC 3.1.3.3). Catalysed by phosphoserine phosphatase: 131145518.
- Ethanol <=> Acetaldehyde. Ethanol + NADP+ <=> Acetaldehyde + NADPH + H+ (R00746, EC 1.1.1.2). Catalysed by alcohol dehydrogenase (NADP+): 131153518, 131159856, 131159858, 131168399.
- Ethanol <=> Acetaldehyde. Ethanol + NAD+ <=> Acetaldehyde + NADH + H+ (R00754, EC 1.1.1.1). Catalysed by alcohol dehydrogenase: 131157837; S-(hydroxymethyl)glutathione dehydrogenase / alcohol dehydrogenase: 131155154, 131162007, 131162163, 131162165, 131162166, 131162167; alcohol dehydrogenase class-P: 131155534, 131155536, 131159631, 131161317, 131161325, 131161327.
- D-Fructose 1-phosphate <=> Glycerone phosphate. D-Fructose 1-phosphate <=> Glycerone phosphate + D-Glyceraldehyde (R02568, EC 4.1.2.13). Catalysed by fructose-bisphosphate aldolase, class I: 131146787, 131149841, 131156439, 131167959, 131168012.
- alpha-D-Glucose <=> beta-D-Glucose (R01602, EC 5.1.3.3). Catalysed by aldose 1-epimerase: 131143822, 131146069, 131146425, 131160428.
- beta-D-Glucose <=> beta-D-Glucose 6-phosphate. ATP + beta-D-Glucose <=> ADP + beta-D-Glucose 6-phosphate (R01600, EC 2.7.1.1). Catalysed by hexokinase: 131149346, 131157320, 131159891, 131161410, 131164339.
- alpha-D-Glucose <=> alpha-D-Glucose 6-phosphate. ATP + alpha-D-Glucose <=> ADP + alpha-D-Glucose 6-phosphate (R01786, EC 2.7.1.1). Catalysed by hexokinase: 131149346, 131157320, 131159891, 131161410, 131164339.
- D-Glucose 1-phosphate <=> alpha-D-Glucose 6-phosphate (R00959, EC 5.4.2.2). Catalysed by phosphoglucomutase: 131145979, 131152862.
- Benzoyl phosphate <=> Benzoate. Benzoyl phosphate + H2O <=> Benzoate + Orthophosphate (R01421, EC 3.6.1.7). Catalysed by acylphosphatase: 131168305.
- D-Glucuronate <=> D-Glucuronate 1-phosphate. ATP + D-Glucuronate <=> ADP + D-Glucuronate 1-phosphate (R01476, EC 2.7.1.43). Catalysed by glucuronokinase: 131167811.
- D-Glucuronate 1-phosphate <=> UDP-glucuronate. UTP + D-Glucuronate 1-phosphate <=> Diphosphate + UDP-glucuronate (R01381, EC 2.7.7.64). Catalysed by UDP-sugar pyrophosphorylase: 131162338.
- Pyridoxine <=> Pyridoxal. Pyridoxine + NADP+ <=> Pyridoxal + NADPH + H+ (R01708, EC 1.1.1.65). Catalysed by pyridoxine 4-dehydrogenase: 131145622.
- Pyridoxamine <=> Pyridoxal. Pyridoxamine + H2O + Oxygen <=> Pyridoxal + Ammonia + Hydrogen peroxide (R01710, EC 1.4.3.5). Catalysed by pyridoxamine 5'-phosphate oxidase: 131166106; pyridoxal 5'-phosphate synthase / NAD(P)H-hydrate epimerase: 131162050.
- Pyridoxine <=> Pyridoxal. Pyridoxine + Oxygen <=> Pyridoxal + Hydrogen peroxide (R01711, EC 1.4.3.5). Catalysed by pyridoxamine 5'-phosphate oxidase: 131166106; pyridoxal 5'-phosphate synthase / NAD(P)H-hydrate epimerase: 131162050.
- L-Homoserine <=> O-Phospho-L-homoserine. ATP + L-Homoserine <=> ADP + O-Phospho-L-homoserine (R01771, EC 2.7.1.39). Catalysed by homoserine kinase: 131154914.
- O-Phospho-L-homoserine <=> L-Threonine. O-Phospho-L-homoserine + H2O <=> L-Threonine + Orthophosphate (R01466, EC 4.2.3.1). Catalysed by threonine synthase: 131164053.
- L-Threonine <=> Glycine. L-Threonine <=> Glycine + Acetaldehyde (R00751, EC 4.1.2.48). Catalysed by threonine aldolase: 131152720.
- L-Homoserine <=> L-Aspartate 4-semialdehyde. L-Homoserine + NAD+ <=> L-Aspartate 4-semialdehyde + NADH + H+ (R01773, EC 1.1.1.3). Catalysed by bifunctional aspartokinase / homoserine dehydrogenase 1: 131161999.
- L-Homoserine <=> L-Aspartate 4-semialdehyde. L-Homoserine + NADP+ <=> L-Aspartate 4-semialdehyde + NADPH + H+ (R01775, EC 1.1.1.3). Catalysed by bifunctional aspartokinase / homoserine dehydrogenase 1: 131161999.
- Pectin <=> Pectate. Pectin + n H2O <=> n Methanol + Pectate (R02362, EC 3.1.1.11). Catalysed by pectinesterase: 131143817, 131150103, 131151220, 131151373, 131153277, 131154176, 131154177, 131155410, 131155433, 131155467, 131155581, 131155657, 131155832, 131156073, 131156078, 131156080, 131156087, 131156113, 131156403, 131156810, 131157317, 131158633, 131160973, 131162095, 131166075, 131166569, 131166750, 131166751.
- Pectate <=> Digalacturonate. Pectate + H2O <=> Digalacturonate + Pectate (R02360, EC 3.2.1.15). Catalysed by polygalacturonase: 131150381, 131151392, 131151464, 131158508, 131158643, 131158644, 131158735, 131165028, 131166573, 131166574, 131167358, 131167359, 131167555, 131167556, 131167577, 131167578.
- Digalacturonate <=> D-Galacturonate. Digalacturonate + H2O <=> 2 D-Galacturonate (R07413, EC 3.2.1.67). Catalysed by galacturan 1,4-alpha-galacturonidase: 131148293, 131151222, 131156085, 131156119.
- Pectate <=> 4-(4-Deoxy-alpha-D-gluc-4-enuronosyl)-D-galacturonate. Pectate <=> 4-(4-Deoxy-alpha-D-gluc-4-enuronosyl)-D-galacturonate + Pectate (R02361, EC 4.2.2.2). Catalysed by pectate lyase: 131143995, 131144656, 131144660, 131145825, 131148230, 131151303, 131151758, 131155539, 131158326, 131159708, 131160536, 131165440, 131166120, 131166907, 131167452, 131168120, 131168282.
- (S)-Lactate <=> Pyruvate. (S)-Lactate + NAD+ <=> Pyruvate + NADH + H+ (R00703, EC 1.1.1.27). Catalysed by L-lactate dehydrogenase: 131164517, 131166040, 131166621.
- 6-Hydroxyhexanoic acid <=> Adipate semialdehyde. 6-Hydroxyhexanoic acid + NADP+ <=> Adipate semialdehyde + NADPH + H+ (R05231, EC 1.1.1.2). Catalysed by alcohol dehydrogenase (NADP+): 131153518, 131159856, 131159858, 131168399.
- LL-2,6-Diaminoheptanedioate <=> meso-2,6-Diaminoheptanedioate (R02735, EC 5.1.1.7). Catalysed by diaminopimelate epimerase: 131159635.
- meso-2,6-Diaminoheptanedioate <=> L-Lysine. meso-2,6-Diaminoheptanedioate <=> L-Lysine + CO2 (R00451, EC 4.1.1.20). Catalysed by diaminopimelate decarboxylase: 131155303, 131156493.
- 3-Hydroxy-3-(4-methylpent-3-en-1-yl)glutaryl-CoA <=> 7-Methyl-3-oxo-6-octenoyl-CoA. 3-Hydroxy-3-(4-methylpent-3-en-1-yl)glutaryl-CoA <=> 7-Methyl-3-oxo-6-octenoyl-CoA + Acetate (R08090, EC 4.1.3.4). Catalysed by hydroxymethylglutaryl-CoA lyase: 131148885, 131168179.
- (2E)-5-Methylhexa-2,4-dienoyl-CoA <=> 3-Hydroxy-5-methylhex-4-enoyl-CoA. (2E)-5-Methylhexa-2,4-dienoyl-CoA + H2O <=> 3-Hydroxy-5-methylhex-4-enoyl-CoA (R08093, EC 4.2.1.17). Catalysed by enoyl-CoA hydratase: 131150562.
- O-Phospho-L-serine <=> 3-Phosphonooxypyruvate. O-Phospho-L-serine + 2-Oxoglutarate <=> 3-Phosphonooxypyruvate + L-Glutamate (R04173, EC 2.6.1.52). Catalysed by phosphoserine aminotransferase: 131150287.
- 2,3,4,5-Tetrahydrodipicolinate <=> (2S,4S)-4-Hydroxy-2,3,4,5-tetrahydrodipicolinate. 2,3,4,5-Tetrahydrodipicolinate + NAD+ + H2O <=> (2S,4S)-4-Hydroxy-2,3,4,5-tetrahydrodipicolinate + NADH + H+ (R04198, EC 1.17.1.8). Catalysed by 4-hydroxy-tetrahydrodipicolinate reductase: 131146298.
- 2,3,4,5-Tetrahydrodipicolinate <=> (2S,4S)-4-Hydroxy-2,3,4,5-tetrahydrodipicolinate. 2,3,4,5-Tetrahydrodipicolinate + NADP+ + H2O <=> (2S,4S)-4-Hydroxy-2,3,4,5-tetrahydrodipicolinate + NADPH + H+ (R04199, EC 1.17.1.8). Catalysed by 4-hydroxy-tetrahydrodipicolinate reductase: 131146298.
- Chloroacetaldehyde <=> Chloroacetic acid. Chloroacetaldehyde + NAD+ + H2O <=> Chloroacetic acid + NADH + H+ (R05286, EC 1.2.1.3). Catalysed by aldehyde dehydrogenase (NAD+): 131144348, 131145464, 131147861, 131148976, 131160208, 131161962, 131164840, 131168043.
- trans-3-Chloro-2-propene-1-ol <=> trans-3-Chloroallyl aldehyde. trans-3-Chloro-2-propene-1-ol + NAD+ <=> trans-3-Chloroallyl aldehyde + NADH + H+ (R05233, EC 1.1.1.1). Catalysed by alcohol dehydrogenase: 131157837; S-(hydroxymethyl)glutathione dehydrogenase / alcohol dehydrogenase: 131155154, 131162007, 131162163, 131162165, 131162166, 131162167.
- trans-3-Chloroallyl aldehyde <=> trans-3-Chloroacrylic acid. trans-3-Chloroallyl aldehyde + H2O <=> trans-3-Chloroacrylic acid + 2 H+ (R05237, EC 1.2.1.3). Catalysed by aldehyde dehydrogenase (NAD+): 131144348, 131145464, 131147861, 131148976, 131160208, 131161962, 131164840, 131168043.
- cis-3-Chloro-2-propene-1-ol <=> cis-3-Chloroallyl aldehyde. cis-3-Chloro-2-propene-1-ol + NAD+ <=> cis-3-Chloroallyl aldehyde + NADH + H+ (R05234, EC 1.1.1.1). Catalysed by alcohol dehydrogenase: 131157837; S-(hydroxymethyl)glutathione dehydrogenase / alcohol dehydrogenase: 131155154, 131162007, 131162163, 131162165, 131162166, 131162167.
- cis-3-Chloroallyl aldehyde <=> cis-3-Chloroacrylic acid. cis-3-Chloroallyl aldehyde + H2O <=> cis-3-Chloroacrylic acid + 2 H+ (R05238, EC 1.2.1.3). Catalysed by aldehyde dehydrogenase (NAD+): 131144348, 131145464, 131147861, 131148976, 131160208, 131161962, 131164840, 131168043.
- 1-Hydroxymethylnaphthalene <=> 1-Naphthaldehyde. 1-Hydroxymethylnaphthalene + NAD+ <=> 1-Naphthaldehyde + NADH + H+ (R06917, EC 1.1.1.1). Catalysed by alcohol dehydrogenase: 131157837; S-(hydroxymethyl)glutathione dehydrogenase / alcohol dehydrogenase: 131155154, 131162007, 131162163, 131162165, 131162166, 131162167.
- (2-Naphthyl)methanol <=> 2-Naphthaldehyde. (2-Naphthyl)methanol + NAD+ <=> 2-Naphthaldehyde + NADH + H+ (R06927, EC 1.1.1.1). Catalysed by alcohol dehydrogenase: 131157837; S-(hydroxymethyl)glutathione dehydrogenase / alcohol dehydrogenase: 131155154, 131162007, 131162163, 131162165, 131162166, 131162167.
- 2-Phenylacetamide <=> Phenylacetic acid. 2-Phenylacetamide + H2O <=> Phenylacetic acid + Ammonia (R02540, EC 3.5.1.4). Catalysed by amidase: 131152672, 131152674, 131152675, 131156729, 131156730.
- Benzamide <=> Benzoate. Benzamide + H2O <=> Benzoate + Ammonia (R05590, EC 3.5.1.4). Catalysed by amidase: 131152672, 131152674, 131152675, 131156729, 131156730.
- (R)-Lactate <=> Methylglyoxal. (R)-Lactate <=> Methylglyoxal + H2O (R09796, EC 4.2.1.130). Catalysed by D-lactate dehydratase: 131160321, 131163686.

[Other genes on the map]
- 131153195: isoprenylcysteine alpha-carbonyl methylesterase ICME-like [K15889; EC 3.1.1.-]
- 131165372: isoprenylcysteine alpha-carbonyl methylesterase ICME-like [K15889; EC 3.1.1.-]

This pathway is Microbial metabolism in diverse environments - Malania oleifera.
KEGG pathway mof01120

[Modules complete in this genome]
- Pentose phosphate pathway (Pentose phosphate cycle) (M00004)
- Pentose phosphate pathway, oxidative phase, glucose-6P => ribulose-5P (M00006)
- Pentose phosphate pathway, non-oxidative phase, fructose-6P => ribose-5P (M00007)
- C4-dicarboxylic acid cycle, phosphoenolpyruvate carboxykinase type (M00170)
- C4-dicarboxylic acid cycle, NAD - malic enzyme type (M00171)
- C4-dicarboxylic acid cycle, NADP - malic enzyme type (M00172)
- Assimilatory nitrate reduction, nitrate => ammonia (M00531)
- CAM (Crassulacean acid metabolism), dark (M00168)
- Reductive pentose phosphate cycle (Calvin cycle) (M00165)
- CAM (Crassulacean acid metabolism), light (M00169)
